Pathway: Biosynthesis of amino acids - Thermomonas aquatica
KEGG pathway thes01230
Organism: Thermomonas aquatica (Prokaryotes > Bacteria > other Gammaproteobacteria > Thermomonas)
Projected from a reference pathway through KEGG orthologs, so not all of it need apply to this organism.
Class: Pathway map

[Valine/isoleucine biosynthesis, pyruvate => valine / 2-oxobutanoate => isoleucine (module M00019, complete in this genome)]
(1) Pyruvate => (S)-2-Acetolactate. (S)-2-Acetolactate + CO2 <=> 2 Pyruvate (R00226, EC 2.2.1.6). Catalysed by acetolactate synthase I/II/III large subunit: FHQ07_10725; acetolactate synthase II small subunit: FHQ07_10720.
(2) (S)-2-Acetolactate <=> 3-Hydroxy-3-methyl-2-oxobutanoic acid (R05071, EC 1.1.1.86). Catalysed by ketol-acid reductoisomerase: ilvC (FHQ07_10730).
(3) 3-Hydroxy-3-methyl-2-oxobutanoic acid => (R)-2,3-Dihydroxy-3-methylbutanoate. (R)-2,3-Dihydroxy-3-methylbutanoate + NADP+ <=> 3-Hydroxy-3-methyl-2-oxobutanoic acid + NADPH + H+ (R04440, EC 1.1.1.86). Catalysed by ketol-acid reductoisomerase: ilvC.
  Alternative to steps 2-3: (S)-2-Acetolactate => (R)-2,3-Dihydroxy-3-methylbutanoate. (R)-2,3-Dihydroxy-3-methylbutanoate + NADP+ <=> (S)-2-Acetolactate + NADPH + H+ (R04439, EC 1.1.1.86). Catalysed by ketol-acid reductoisomerase: ilvC.
(4) (R)-2,3-Dihydroxy-3-methylbutanoate => 3-Methyl-2-oxobutanoic acid. (R)-2,3-Dihydroxy-3-methylbutanoate <=> 3-Methyl-2-oxobutanoic acid + H2O (R04441, EC 4.2.1.9). Catalysed by dihydroxy-acid dehydratase: ilvD (FHQ07_10735).
(5) 3-Methyl-2-oxobutanoic acid <=> L-Valine. L-Valine + 2-Oxoglutarate <=> 3-Methyl-2-oxobutanoic acid + L-Glutamate (R01214, EC 2.6.1.42). Catalysed by branched-chain amino acid aminotransferase: FHQ07_10715, FHQ07_11340, FHQ07_12045.
(6) New starting compound: 2-Oxobutanoate => (S)-2-Aceto-2-hydroxybutanoate. Pyruvate + 2-Oxobutanoate <=> (S)-2-Aceto-2-hydroxybutanoate + CO2 (R08648, EC 2.2.1.6). Catalysed by acetolactate synthase I/II/III large subunit: FHQ07_10725; acetolactate synthase II small subunit: FHQ07_10720.
(7) (S)-2-Aceto-2-hydroxybutanoate <=> (R)-3-Hydroxy-3-methyl-2-oxopentanoate (R05069, EC 1.1.1.86). Catalysed by ketol-acid reductoisomerase: ilvC.
(8) (R)-3-Hydroxy-3-methyl-2-oxopentanoate => (R)-2,3-Dihydroxy-3-methylpentanoate. (R)-2,3-Dihydroxy-3-methylpentanoate + NADP+ <=> (R)-3-Hydroxy-3-methyl-2-oxopentanoate + NADPH + H+ (R05068, EC 1.1.1.86). Catalysed by ketol-acid reductoisomerase: ilvC.
(9) (R)-2,3-Dihydroxy-3-methylpentanoate => (S)-3-Methyl-2-oxopentanoic acid. (R)-2,3-Dihydroxy-3-methylpentanoate <=> (S)-3-Methyl-2-oxopentanoic acid + H2O (R05070, EC 4.2.1.9). Catalysed by dihydroxy-acid dehydratase: ilvD.
(10) (S)-3-Methyl-2-oxopentanoic acid <=> L-Isoleucine. L-Isoleucine + 2-Oxoglutarate <=> (S)-3-Methyl-2-oxopentanoic acid + L-Glutamate (R02199, EC 2.6.1.42). Catalysed by branched-chain amino acid aminotransferase: FHQ07_10715, FHQ07_11340, FHQ07_12045.

[Lysine biosynthesis, succinyl-DAP pathway, aspartate => lysine (module M00016, complete in this genome)]
(1) L-Aspartate => 4-Phospho-L-aspartate. ATP + L-Aspartate <=> ADP + 4-Phospho-L-aspartate (R00480, EC 2.7.2.4). Catalysed by bifunctional aspartokinase / homoserine dehydrogenase 1: thrA (FHQ07_02810); bifunctional diaminopimelate decarboxylase / aspartate kinase: FHQ07_12070.
(2) 4-Phospho-L-aspartate => L-Aspartate 4-semialdehyde. L-Aspartate 4-semialdehyde + Orthophosphate + NADP+ <=> 4-Phospho-L-aspartate + NADPH + H+ (R02291, EC 1.2.1.11). Catalysed by aspartate-semialdehyde dehydrogenase: FHQ07_14015.
(3) L-Aspartate 4-semialdehyde => (2S,4S)-4-Hydroxy-2,3,4,5-tetrahydrodipicolinate. L-Aspartate 4-semialdehyde + Pyruvate <=> (2S,4S)-4-Hydroxy-2,3,4,5-tetrahydrodipicolinate + H2O (R10147, EC 4.3.3.7). Catalysed by 4-hydroxy-tetrahydrodipicolinate synthase: FHQ07_13790.
(4) (2S,4S)-4-Hydroxy-2,3,4,5-tetrahydrodipicolinate => 2,3,4,5-Tetrahydrodipicolinate. 2,3,4,5-Tetrahydrodipicolinate + NAD+ + H2O <=> (2S,4S)-4-Hydroxy-2,3,4,5-tetrahydrodipicolinate + NADH + H+ (R04198, EC 1.17.1.8). Catalysed by 4-hydroxy-tetrahydrodipicolinate reductase: FHQ07_01005. Alternatively: 2,3,4,5-Tetrahydrodipicolinate + NADP+ + H2O <=> (2S,4S)-4-Hydroxy-2,3,4,5-tetrahydrodipicolinate + NADPH + H+ (R04199, EC 1.17.1.8). Catalysed by 4-hydroxy-tetrahydrodipicolinate reductase: FHQ07_01005.
(5) 2,3,4,5-Tetrahydrodipicolinate => N-Succinyl-2-L-amino-6-oxoheptanedioate. Succinyl-CoA + 2,3,4,5-Tetrahydrodipicolinate + H2O <=> CoA + N-Succinyl-2-L-amino-6-oxoheptanedioate (R04365, EC 2.3.1.117). Catalysed by 2,3,4,5-tetrahydropyridine-2,6-dicarboxylate N-succinyltransferase: dapD (FHQ07_13075).
(6) N-Succinyl-2-L-amino-6-oxoheptanedioate => N-Succinyl-LL-2,6-diaminoheptanedioate. N-Succinyl-LL-2,6-diaminoheptanedioate + 2-Oxoglutarate <=> N-Succinyl-2-L-amino-6-oxoheptanedioate + L-Glutamate (R04475, EC 2.6.1.17). Catalysed by acetylornithine/N-succinyldiaminopimelate aminotransferase: FHQ07_10860.
(7) N-Succinyl-LL-2,6-diaminoheptanedioate => LL-2,6-Diaminoheptanedioate. N-Succinyl-LL-2,6-diaminoheptanedioate + H2O <=> Succinate + LL-2,6-Diaminoheptanedioate (R02734, EC 3.5.1.18). Catalysed by succinyl-diaminopimelate desuccinylase: dapE (FHQ07_13085).
(8) LL-2,6-Diaminoheptanedioate <=> meso-2,6-Diaminoheptanedioate (R02735, EC 5.1.1.7). Catalysed by diaminopimelate epimerase: FHQ07_07550.
(9) meso-2,6-Diaminoheptanedioate => L-Lysine. meso-2,6-Diaminoheptanedioate <=> L-Lysine + CO2 (R00451, EC 4.1.1.20). Catalysed by diaminopimelate decarboxylase: lysA (FHQ07_02775); bifunctional diaminopimelate decarboxylase / aspartate kinase: FHQ07_12070.

[Histidine biosynthesis, PRPP => histidine (module M00026, complete in this genome)]
(1) 5-Phospho-alpha-D-ribose 1-diphosphate => 1-(5-Phospho-D-ribosyl)-ATP. 1-(5-Phospho-D-ribosyl)-ATP + Diphosphate <=> ATP + 5-Phospho-alpha-D-ribose 1-diphosphate (R01071, EC 2.4.2.17). Catalysed by ATP phosphoribosyltransferase: FHQ07_02730.
(2) 1-(5-Phospho-D-ribosyl)-ATP => Phosphoribosyl-AMP. 1-(5-Phospho-D-ribosyl)-ATP + H2O <=> Phosphoribosyl-AMP + Diphosphate (R04035, EC 3.6.1.31). Catalysed by phosphoribosyl-AMP cyclohydrolase / phosphoribosyl-ATP pyrophosphohydrolase: FHQ07_02695.
(3) Phosphoribosyl-AMP => 5-(5-Phospho-D-ribosylaminoformimino)-1-(5-phosphoribosyl)-imidazole-4-carboxamide. Phosphoribosyl-AMP + H2O <=> 5-(5-Phospho-D-ribosylaminoformimino)-1-(5-phosphoribosyl)-imidazole-4-carboxamide (R04037, EC 3.5.4.19). Catalysed by phosphoribosyl-AMP cyclohydrolase / phosphoribosyl-ATP pyrophosphohydrolase: FHQ07_02695.
(4) 5-(5-Phospho-D-ribosylaminoformimino)-1-(5-phosphoribosyl)-imidazole-4-carboxamide <=> N-(5'-Phospho-D-1'-ribulosylformimino)-5-amino-1-(5''-phospho-D-ribosyl)-4-imidazolecarboxamide (R04640, EC 5.3.1.16). Catalysed by phosphoribosylformimino-5-aminoimidazole carboxamide ribotide isomerase: FHQ07_02705.
(5) N-(5'-Phospho-D-1'-ribulosylformimino)-5-amino-1-(5''-phospho-D-ribosyl)-4-imidazolecarboxamide => D-erythro-1-(Imidazol-4-yl)glycerol 3-phosphate. N-(5'-Phospho-D-1'-ribulosylformimino)-5-amino-1-(5''-phospho-D-ribosyl)-4-imidazolecarboxamide + L-Glutamine <=> D-erythro-1-(Imidazol-4-yl)glycerol 3-phosphate + 1-(5'-Phosphoribosyl)-5-amino-4-imidazolecarboxamide + L-Glutamate (R04558, EC 4.3.2.10). Catalysed by imidazole glycerol-phosphate synthase subunit HisF: hisF (FHQ07_02700); imidazole glycerol-phosphate synthase subunit HisH: hisH (FHQ07_02710).
(6) D-erythro-1-(Imidazol-4-yl)glycerol 3-phosphate => 3-(Imidazol-4-yl)-2-oxopropyl phosphate. D-erythro-1-(Imidazol-4-yl)glycerol 3-phosphate <=> 3-(Imidazol-4-yl)-2-oxopropyl phosphate + H2O (R03457, EC 4.2.1.19). Catalysed by imidazoleglycerol-phosphate dehydratase / histidinol-phosphatase: hisB (FHQ07_02715).
(7) 3-(Imidazol-4-yl)-2-oxopropyl phosphate => L-Histidinol phosphate. L-Histidinol phosphate + 2-Oxoglutarate <=> 3-(Imidazol-4-yl)-2-oxopropyl phosphate + L-Glutamate (R03243, EC 2.6.1.9). Catalysed by histidinol-phosphate aminotransferase: FHQ07_00460, FHQ07_02720.
(8) L-Histidinol phosphate => L-Histidinol. L-Histidinol phosphate + H2O <=> L-Histidinol + Orthophosphate (R03013, EC 3.1.3.15). Catalysed by imidazoleglycerol-phosphate dehydratase / histidinol-phosphatase: hisB.
(9) L-Histidinol => L-Histidinal. L-Histidinol + NAD+ <=> L-Histidinal + NADH + H+ (R03012, EC 1.1.1.23). Catalysed by histidinol dehydrogenase: hisD (FHQ07_02725).
(10) L-Histidinal => L-Histidine. L-Histidinal + H2O + NAD+ <=> L-Histidine + NADH + H+ (R01163, EC 1.1.1.23). Catalysed by histidinol dehydrogenase: hisD.

[Arginine biosynthesis, glutamate => acetylcitrulline => arginine (module M00845, complete in this genome)]
(1) L-Glutamate => N-Acetyl-L-glutamate. Acetyl-CoA + L-Glutamate <=> CoA + N-Acetyl-L-glutamate (R00259, EC 2.3.1.1). Catalysed by bifunctional N-acetylglutamate synthase/kinase: FHQ07_02580.
(2) N-Acetyl-L-glutamate => N-Acetyl-L-glutamate 5-phosphate. ATP + N-Acetyl-L-glutamate <=> ADP + N-Acetyl-L-glutamate 5-phosphate (R02649, EC 2.7.2.8). Catalysed by bifunctional N-acetylglutamate synthase/kinase: FHQ07_02580.
(3) N-Acetyl-L-glutamate 5-phosphate => N-Acetyl-L-glutamate 5-semialdehyde. N-Acetyl-L-glutamate 5-semialdehyde + Orthophosphate + NADP+ <=> N-Acetyl-L-glutamate 5-phosphate + NADPH + H+ (R03443, EC 1.2.1.38). Catalysed by N-acetyl-gamma-glutamyl-phosphate reductase: FHQ07_02575.
(4) N-Acetyl-L-glutamate 5-semialdehyde => N-Acetylornithine. N-Acetylornithine + 2-Oxoglutarate <=> N-Acetyl-L-glutamate 5-semialdehyde + L-Glutamate (R02283, EC 2.6.1.11). Catalysed by acetylornithine/N-succinyldiaminopimelate aminotransferase: FHQ07_10860.
(5) N-Acetylornithine + Carbamoyl phosphate => N-Acetyl-L-citrulline. Carbamoyl phosphate + N-Acetylornithine <=> Orthophosphate + N-Acetyl-L-citrulline (R07245, EC 2.1.3.9). Catalysed by N-acetylornithine carbamoyltransferase: FHQ07_02595.
(6) N-Acetyl-L-citrulline => L-Citrulline. N-Acetyl-L-citrulline + H2O <=> Acetate + L-Citrulline (R09107, EC 3.5.1.16). Catalysed by acetylornithine deacetylase: FHQ07_02585.
(7) L-Citrulline + L-Aspartate => N-(L-Arginino)succinate. ATP + L-Citrulline + L-Aspartate <=> AMP + Diphosphate + N-(L-Arginino)succinate (R01954, EC 6.3.4.5). Catalysed by argininosuccinate synthase: FHQ07_02590.
(8) N-(L-Arginino)succinate => L-Arginine + Fumarate. N-(L-Arginino)succinate <=> Fumarate + L-Arginine (R01086, EC 4.3.2.1). Catalysed by argininosuccinate lyase: argH (FHQ07_02570).

[Shikimate pathway, phosphoenolpyruvate + erythrose-4P => chorismate (module M00022, complete in this genome)]
(1) Phosphoenolpyruvate + D-Erythrose 4-phosphate => 2-Dehydro-3-deoxy-D-arabino-heptonate 7-phosphate. Phosphoenolpyruvate + D-Erythrose 4-phosphate + H2O <=> 2-Dehydro-3-deoxy-D-arabino-heptonate 7-phosphate + Orthophosphate (R01826, EC 2.5.1.54). Catalysed by 3-deoxy-7-phosphoheptulonate synthase: FHQ07_04720.
(2) 2-Dehydro-3-deoxy-D-arabino-heptonate 7-phosphate => 3-Dehydroquinate. 2-Dehydro-3-deoxy-D-arabino-heptonate 7-phosphate <=> 3-Dehydroquinate + Orthophosphate (R03083, EC 4.2.3.4). Catalysed by 3-dehydroquinate synthase: FHQ07_11685.
(3) 3-Dehydroquinate => 3-Dehydroshikimate. 3-Dehydroquinate <=> 3-Dehydroshikimate + H2O (R03084, EC 4.2.1.10). Catalysed by 3-dehydroquinate dehydratase II: aroQ (FHQ07_10530).
(4) 3-Dehydroshikimate => Shikimate. Shikimate + NADP+ <=> 3-Dehydroshikimate + NADPH + H+ (R02413, EC 1.1.1.25). Catalysed by shikimate dehydrogenase: aroE (FHQ07_09155).
(5) Shikimate => Shikimate 3-phosphate. ATP + Shikimate <=> ADP + Shikimate 3-phosphate (R02412, EC 2.7.1.71). Catalysed by shikimate kinase: FHQ07_11690.
(6) Shikimate 3-phosphate => 5-O-(1-Carboxyvinyl)-3-phosphoshikimate. Phosphoenolpyruvate + Shikimate 3-phosphate <=> Orthophosphate + 5-O-(1-Carboxyvinyl)-3-phosphoshikimate (R03460, EC 2.5.1.19). Catalysed by 3-phosphoshikimate 1-carboxyvinyltransferase: aroA (FHQ07_00465).
(7) 5-O-(1-Carboxyvinyl)-3-phosphoshikimate => Chorismate. 5-O-(1-Carboxyvinyl)-3-phosphoshikimate <=> Chorismate + Orthophosphate (R01714, EC 4.2.3.5). Catalysed by chorismate synthase: aroC (FHQ07_14010).

[Tryptophan biosynthesis, chorismate => tryptophan (module M00023, complete in this genome)]
(1) Chorismate => Anthranilate. Chorismate + Ammonia <=> Anthranilate + Pyruvate + H2O (R00985, EC 4.1.3.27). Catalysed by anthranilate synthase component I: FHQ07_06730; anthranilate synthase component II: FHQ07_06415. Alternatively: Chorismate + L-Glutamine <=> Anthranilate + Pyruvate + L-Glutamate (R00986, EC 4.1.3.27). Catalysed by anthranilate synthase component I: FHQ07_06730; anthranilate synthase component II: FHQ07_06415.
(2) Anthranilate => N-(5-Phospho-D-ribosyl)anthranilate. N-(5-Phospho-D-ribosyl)anthranilate + Diphosphate <=> Anthranilate + 5-Phospho-alpha-D-ribose 1-diphosphate (R01073, EC 2.4.2.18). Catalysed by anthranilate phosphoribosyltransferase: trpD (FHQ07_06410).
(3) N-(5-Phospho-D-ribosyl)anthranilate <=> 1-(2-Carboxyphenylamino)-1-deoxy-D-ribulose 5-phosphate (R03509, EC 5.3.1.24). Catalysed by phosphoribosylanthranilate isomerase: FHQ07_14030.
(4) 1-(2-Carboxyphenylamino)-1-deoxy-D-ribulose 5-phosphate => Indoleglycerol phosphate. 1-(2-Carboxyphenylamino)-1-deoxy-D-ribulose 5-phosphate <=> Indoleglycerol phosphate + CO2 + H2O (R03508, EC 4.1.1.48). Catalysed by indole-3-glycerol phosphate synthase: trpC (FHQ07_06380).
(5) Indoleglycerol phosphate => L-Tryptophan. L-Serine + Indoleglycerol phosphate <=> L-Tryptophan + D-Glyceraldehyde 3-phosphate + H2O (R02722, EC 4.2.1.20). Catalysed by tryptophan synthase alpha chain: FHQ07_14045; tryptophan synthase beta chain: trpB (FHQ07_14035).

[Glycolysis, core module involving three-carbon compounds (module M00002, complete in this genome)]
(1) Glycerone phosphate <=> D-Glyceraldehyde 3-phosphate. D-Glyceraldehyde 3-phosphate <=> Glycerone phosphate (R01015, EC 5.3.1.1). Catalysed by triosephosphate isomerase (TIM): FHQ07_14070.
(2) D-Glyceraldehyde 3-phosphate <=> 3-Phospho-D-glyceroyl phosphate. D-Glyceraldehyde 3-phosphate + Orthophosphate + NAD+ <=> 3-Phospho-D-glyceroyl phosphate + NADH + H+ (R01061, EC 1.2.1.12). Catalysed by glyceraldehyde 3-phosphate dehydrogenase (phosphorylating): gap (FHQ07_11210).
(3) 3-Phospho-D-glyceroyl phosphate <=> 3-Phospho-D-glycerate. ATP + 3-Phospho-D-glycerate <=> ADP + 3-Phospho-D-glyceroyl phosphate (R01512, EC 2.7.2.3). Catalysed by phosphoglycerate kinase: FHQ07_11225.
(4) 3-Phospho-D-glycerate <=> 2-Phospho-D-glycerate. 2-Phospho-D-glycerate <=> 3-Phospho-D-glycerate (R01518, EC 5.4.2.12). Catalysed by 2,3-bisphosphoglycerate-independent phosphoglycerate mutase: FHQ07_09590.
(5) 2-Phospho-D-glycerate <=> Phosphoenolpyruvate. 2-Phospho-D-glycerate <=> Phosphoenolpyruvate + H2O (R00658, EC 4.2.1.11). Catalysed by enolase 1/2/3: FHQ07_04185.
(6) Phosphoenolpyruvate => Pyruvate. ATP + Pyruvate <=> ADP + Phosphoenolpyruvate (R00200, EC 2.7.1.40). Catalysed by pyruvate kinase: pyk (FHQ07_11230).

[Threonine biosynthesis, aspartate => homoserine => threonine (module M00018, complete in this genome)]
(1) L-Aspartate => 4-Phospho-L-aspartate. Reaction R00480 (thrA, FHQ07_12070), as in step 1 of module M00016.
(2) 4-Phospho-L-aspartate => L-Aspartate 4-semialdehyde. Reaction R02291 (FHQ07_14015), as in step 2 of module M00016.
(3) L-Aspartate 4-semialdehyde => L-Homoserine. L-Homoserine + NAD+ <=> L-Aspartate 4-semialdehyde + NADH + H+ (R01773, EC 1.1.1.3). Catalysed by homoserine dehydrogenase: FHQ07_11635; bifunctional aspartokinase / homoserine dehydrogenase 1: thrA. Alternatively: L-Homoserine + NADP+ <=> L-Aspartate 4-semialdehyde + NADPH + H+ (R01775, EC 1.1.1.3). Catalysed by homoserine dehydrogenase: FHQ07_11635; bifunctional aspartokinase / homoserine dehydrogenase 1: thrA.
(4) L-Homoserine => O-Phospho-L-homoserine. ATP + L-Homoserine <=> ADP + O-Phospho-L-homoserine (R01771, EC 2.7.1.39). Catalysed by homoserine kinase: FHQ07_02815.
(5) O-Phospho-L-homoserine => L-Threonine. O-Phospho-L-homoserine + H2O <=> L-Threonine + Orthophosphate (R01466, EC 4.2.3.1). Catalysed by threonine synthase: thrC (FHQ07_02820).

[Pentose phosphate pathway, non-oxidative phase, fructose-6P => ribose-5P (module M00007, complete in this genome)]
(1) D-Fructose 6-phosphate + D-Glyceraldehyde 3-phosphate <=> D-Erythrose 4-phosphate + D-Xylulose 5-phosphate (R01067, EC 2.2.1.1). Catalysed by transketolase: tkt (FHQ07_11160).
(2) D-Erythrose 4-phosphate + D-Fructose 6-phosphate <=> Sedoheptulose 7-phosphate + D-Glyceraldehyde 3-phosphate. Sedoheptulose 7-phosphate + D-Glyceraldehyde 3-phosphate <=> D-Erythrose 4-phosphate + D-Fructose 6-phosphate (R08575, EC 2.2.1.2). Catalysed by transaldolase: tal (FHQ07_07945).
(3) Sedoheptulose 7-phosphate + D-Glyceraldehyde 3-phosphate <=> D-Ribose 5-phosphate + D-Xylulose 5-phosphate (R01641, EC 2.2.1.1). Catalysed by transketolase: tkt.
(4) D-Xylulose 5-phosphate <=> D-Ribulose 5-phosphate. D-Ribulose 5-phosphate <=> D-Xylulose 5-phosphate (R01529, EC 5.1.3.1). Catalysed by ribulose-phosphate 3-epimerase: FHQ07_06735.
(5) D-Ribulose 5-phosphate <=> D-Ribose 5-phosphate. D-Ribose 5-phosphate <=> D-Ribulose 5-phosphate (R01056, EC 5.3.1.6). Catalysed by ribose 5-phosphate isomerase A: rpiA (FHQ07_10925).

[Citrate cycle, first carbon oxidation, oxaloacetate => 2-oxoglutarate (module M00010, complete in this genome)]
(1) Oxaloacetate + Acetyl-CoA => Citrate. Citrate + CoA <=> Acetyl-CoA + H2O + Oxaloacetate (R00351, EC 2.3.3.1, 2.3.3.5). Catalysed by citrate synthase: FHQ07_11065; 2-methylcitrate synthase: prpC (FHQ07_04655).
(2) Citrate => Isocitrate. Citrate <=> cis-Aconitate + H2O (R01325, EC 4.2.1.3). Catalysed by aconitate hydratase 2 / 2-methylisocitrate dehydratase: acnB (FHQ07_00910); aconitate hydratase A / 2-methylisocitrate dehydratase: acnA (FHQ07_00925). Then: Isocitrate <=> cis-Aconitate + H2O (R01900, EC 4.2.1.3). Catalysed by aconitate hydratase 2 / 2-methylisocitrate dehydratase: acnB; aconitate hydratase A / 2-methylisocitrate dehydratase: acnA. Alternatively: Citrate <=> Isocitrate (R01324, EC 4.2.1.3). Catalysed by aconitate hydratase 2 / 2-methylisocitrate dehydratase: acnB; aconitate hydratase A / 2-methylisocitrate dehydratase: acnA.
(3) Isocitrate => 2-Oxoglutarate. Isocitrate + NADP+ <=> Oxalosuccinate + NADPH + H+ (R01899, EC 1.1.1.42). Catalysed by isocitrate dehydrogenase: FHQ07_08705. Then: Oxalosuccinate <=> 2-Oxoglutarate + CO2 (R00268, EC 1.1.1.42). Catalysed by isocitrate dehydrogenase: FHQ07_08705. Alternatively: Isocitrate + NADP+ <=> 2-Oxoglutarate + CO2 + NADPH + H+ (R00267, EC 1.1.1.42). Catalysed by isocitrate dehydrogenase: FHQ07_08705. Alternatively: Isocitrate + NAD+ <=> 2-Oxoglutarate + CO2 + NADH + H+ (R00709, EC 1.1.1.41). Catalysed by isocitrate dehydrogenase (NAD+): FHQ07_03365.

[Proline biosynthesis, glutamate => proline (module M00015, complete in this genome)]
(1) L-Glutamate => L-Glutamyl 5-phosphate. ATP + L-Glutamate <=> ADP + L-Glutamyl 5-phosphate (R00239, EC 2.7.2.11). Catalysed by glutamate 5-kinase: proB (FHQ07_02565).
(2) L-Glutamyl 5-phosphate => L-Glutamate 5-semialdehyde. L-Glutamate 5-semialdehyde + Orthophosphate + NADP+ <=> L-Glutamyl 5-phosphate + NADPH + H+ (R03313, EC 1.2.1.41). Catalysed by glutamate-5-semialdehyde dehydrogenase: FHQ07_02560.
(3) L-Glutamate 5-semialdehyde => (S)-1-Pyrroline-5-carboxylate. L-Glutamate 5-semialdehyde <=> (S)-1-Pyrroline-5-carboxylate + H2O (R03314). Non-enzymatic.
(4) (S)-1-Pyrroline-5-carboxylate => L-Proline. L-Proline + NADP+ <=> (S)-1-Pyrroline-5-carboxylate + NADPH + H+ (R01251, EC 1.5.1.2). Catalysed by pyrroline-5-carboxylate reductase: FHQ07_11720.

[Cysteine biosynthesis, homocysteine + serine => cysteine (module M00338, complete in this genome)]
(1) L-Serine + L-Homocysteine => L-Cystathionine. L-Serine + L-Homocysteine <=> L-Cystathionine + H2O (R01290, EC 4.2.1.22). Catalysed by cystathionine beta-synthase: FHQ07_06290.
(2) L-Cystathionine => L-Cysteine. L-Cystathionine + H2O <=> L-Cysteine + Ammonia + 2-Oxobutanoate (R01001, EC 4.4.1.1). Catalysed by cystathionine gamma-lyase: FHQ07_06285.

[Methionine biosynthesis, aspartate => homoserine => methionine (module M00017, partly present)]
(1) L-Aspartate => 4-Phospho-L-aspartate. Reaction R00480 (thrA, FHQ07_12070), as in step 1 of module M00016.
(2) 4-Phospho-L-aspartate => L-Aspartate 4-semialdehyde. Reaction R02291 (FHQ07_14015), as in step 2 of module M00016.
(3) L-Aspartate 4-semialdehyde => L-Homoserine. Reaction R01773 (FHQ07_11635, thrA), as in step 3 of module M00018. Alternatively: Reaction R01775 (FHQ07_11635, thrA), as in step 3 of module M00018.
(4) L-Homoserine => O-Succinyl-L-homoserine. Succinyl-CoA + L-Homoserine <=> CoA + O-Succinyl-L-homoserine (R01777, EC 2.3.1.46). Catalysed by homoserine O-acetyltransferase/O-succinyltransferase: FHQ07_01675, FHQ07_11625.
(5) O-Succinyl-L-homoserine => L-Cystathionine. O-Succinyl-L-homoserine + L-Cysteine <=> L-Cystathionine + Succinate (R03260, EC 2.5.1.48). Catalysed by cystathionine gamma-synthase: FHQ07_10865, FHQ07_11630.
(6) From the product of step 3: L-Homoserine => O-Phospho-L-homoserine. Reaction R01771 (FHQ07_02815), as in step 4 of module M00018.
(7) O-Phospho-L-homoserine => L-Cystathionine. Reaction R13363. No gene is listed for this step.
(8) L-Cystathionine => L-Homocysteine. Reaction R01286. No gene is listed for this step.
(9) L-Homocysteine => L-Methionine. 5-Methyltetrahydrofolate + L-Homocysteine <=> Tetrahydrofolate + L-Methionine (R00946, EC 2.1.1.13). Catalysed by 5-methyltetrahydrofolate--homocysteine methyltransferase: FHQ07_01320, metH (FHQ07_01325).

[Tyrosine biosynthesis, chorismate => HPP => tyrosine (module M00025, partly present)]
(1) Chorismate <=> Prephenate (R01715, EC 5.4.99.5). Catalysed by chorismate mutase / prephenate dehydratase: pheA (FHQ07_00455).
(2) Prephenate => 3-(4-Hydroxyphenyl)pyruvate. Prephenate + NAD+ <=> 3-(4-Hydroxyphenyl)pyruvate + CO2 + NADH + H+ (R01728, EC 1.3.1.12). Catalysed by prephenate dehydrogenase: FHQ07_01330.
(3) 3-(4-Hydroxyphenyl)pyruvate => L-Tyrosine. L-Tyrosine + 2-Oxoglutarate <=> 3-(4-Hydroxyphenyl)pyruvate + L-Glutamate (R00734, EC 2.6.1.1, 2.6.1.9). Catalysed by aspartate aminotransferase: FHQ07_04675; histidinol-phosphate aminotransferase: FHQ07_00460, FHQ07_02720.

[Isoleucine biosynthesis, pyruvate => 2-oxobutanoate (module M00535, partly present)]
(1) Pyruvate => (R)-2-Methylmalate. Reaction R07399. No gene is listed for this step.
(2) (R)-2-Methylmalate => 2-Methylmaleate. (R)-2-Methylmalate <=> 2-Methylmaleate + H2O (R03896, EC 4.2.1.35). Catalysed by 3-isopropylmalate/(R)-2-methylmalate dehydratase large subunit: leuC (FHQ07_10700); 3-isopropylmalate/(R)-2-methylmalate dehydratase small subunit: leuD (FHQ07_10695).
(3) 2-Methylmaleate => D-erythro-3-Methylmalate. 2-Methylmaleate + H2O <=> D-erythro-3-Methylmalate (R03898, EC 4.2.1.35). Catalysed by 3-isopropylmalate/(R)-2-methylmalate dehydratase large subunit: leuC; 3-isopropylmalate/(R)-2-methylmalate dehydratase small subunit: leuD.
(4) D-erythro-3-Methylmalate => 2-Oxobutanoate. 2-Oxobutanoate + CO2 + NADH + H+ <=> D-erythro-3-Methylmalate + NAD+ (R00994, EC 1.1.1.85). Catalysed by 3-isopropylmalate dehydrogenase: leuB (FHQ07_10690).

[Serine biosynthesis, glycerate-3P => serine (module M00020, partly present)]
(1) 3-Phospho-D-glycerate <=> 3-Phosphonooxypyruvate. 3-Phospho-D-glycerate + NAD+ <=> 3-Phosphonooxypyruvate + NADH + H+ (R01513, EC 1.1.1.95). Catalysed by D-3-phosphoglycerate dehydrogenase / 2-oxoglutarate reductase: FHQ07_04595.
(2) 3-Phosphonooxypyruvate <=> O-Phospho-L-serine. O-Phospho-L-serine + 2-Oxoglutarate <=> 3-Phosphonooxypyruvate + L-Glutamate (R04173, EC 2.6.1.52). Catalysed by phosphoserine aminotransferase: serC (FHQ07_00450).
(3) O-Phospho-L-serine => L-Serine. Reaction R00582. No gene is listed for this step.

[Further reactions]
  L-Threonine => 2-Oxobutanoate. L-Threonine <=> 2-Oxobutanoate + Ammonia (R00996, EC 4.3.1.19). Catalysed by threonine dehydratase: FHQ07_08820, FHQ07_10710.
  L-Methionine => S-Adenosyl-L-methionine. Orthophosphate + Diphosphate + S-Adenosyl-L-methionine <=> ATP + L-Methionine + H2O (R00177, EC 2.5.1.6). Catalysed by S-adenosylmethionine synthetase: FHQ07_11365.
  N-Acetylornithine => L-Ornithine. N-Acetylornithine + H2O <=> Acetate + L-Ornithine (R00669, EC 3.5.1.16). Catalysed by acetylornithine deacetylase: FHQ07_02585.
  L-Arginine => L-Ornithine + Urea. L-Arginine + H2O <=> L-Ornithine + Urea (R00551, EC 3.5.3.1). Catalysed by arginase: rocF (FHQ07_06870).
  D-Fructose 6-phosphate <=> D-Fructose 1,6-bisphosphate. ATP + D-Fructose 6-phosphate <=> ADP + D-Fructose 1,6-bisphosphate (R00756, EC 2.7.1.11). Catalysed by ATP-dependent phosphofructokinase / diphosphate-dependent phosphofructokinase: FHQ07_10820.
  D-Fructose 1,6-bisphosphate <=> D-Glyceraldehyde 3-phosphate. D-Fructose 1,6-bisphosphate <=> Glycerone phosphate + D-Glyceraldehyde 3-phosphate (R01068, EC 4.1.2.13). Catalysed by fructose-bisphosphate aldolase, class I: FHQ07_11240.
  Prephenate => Phenylpyruvate. Prephenate <=> Phenylpyruvate + H2O + CO2 (R01373, EC 4.2.1.51). Catalysed by chorismate mutase / prephenate dehydratase: pheA.
  Phenylpyruvate => L-Phenylalanine. L-Phenylalanine + 2-Oxoglutarate <=> Phenylpyruvate + L-Glutamate (R00694, EC 2.6.1.1, 2.6.1.9). Catalysed by aspartate aminotransferase: FHQ07_04675; histidinol-phosphate aminotransferase: FHQ07_00460, FHQ07_02720.
  L-Arogenate => L-Phenylalanine. L-Arogenate <=> L-Phenylalanine + H2O + CO2 (R00691, EC 4.2.1.51). Catalysed by chorismate mutase / prephenate dehydratase: pheA.
  O-Acetyl-L-serine + Hydrogen sulfide => L-Cysteine. O-Acetyl-L-serine + Hydrogen sulfide <=> L-Cysteine + Acetate (R00897, EC 2.5.1.47). Catalysed by cysteine synthase: cysK (FHQ07_11890), FHQ07_13180.
  D-Ribose 5-phosphate => 5-Phospho-alpha-D-ribose 1-diphosphate. ATP + D-Ribose 5-phosphate <=> AMP + 5-Phospho-alpha-D-ribose 1-diphosphate (R01049, EC 2.7.6.1). Catalysed by ribose-phosphate pyrophosphokinase: FHQ07_04965.
  3-Methyl-2-oxobutanoic acid => alpha-Isopropylmalate. alpha-Isopropylmalate + CoA <=> Acetyl-CoA + 3-Methyl-2-oxobutanoic acid + H2O (R01213, EC 2.3.3.13). Catalysed by 2-isopropylmalate synthase: FHQ07_10705.
  alpha-Isopropylmalate => (2R,3S)-3-Isopropylmalate. (2R,3S)-3-Isopropylmalate <=> alpha-Isopropylmalate (R10170, EC 4.2.1.33). Catalysed by 3-isopropylmalate/(R)-2-methylmalate dehydratase large subunit: leuC; 3-isopropylmalate/(R)-2-methylmalate dehydratase small subunit: leuD.
  (2R,3S)-3-Isopropylmalate => 4-Methyl-2-oxopentanoate. (2R,3S)-3-Isopropylmalate + NAD+ <=> 4-Methyl-2-oxopentanoate + CO2 + NADH + H+ (R10052, EC 1.1.1.85). Catalysed by 3-isopropylmalate dehydrogenase: leuB.
  L-Aspartate <=> Oxaloacetate. L-Aspartate + 2-Oxoglutarate <=> Oxaloacetate + L-Glutamate (R00355, EC 2.6.1.1). Catalysed by aspartate aminotransferase: FHQ07_04675.
  L-Aspartate => L-Asparagine. ATP + L-Aspartate + L-Glutamine + H2O <=> AMP + Diphosphate + L-Asparagine + L-Glutamate (R00578, EC 6.3.5.4). Catalysed by asparagine synthase (glutamine-hydrolysing): asnB (FHQ07_00290).
  L-Glutamate => L-Glutamine. ATP + L-Glutamate + Ammonia <=> ADP + Orthophosphate + L-Glutamine (R00253, EC 6.3.1.2). Catalysed by glutamine synthetase: glnA (FHQ07_08190).
  L-Glutamine => L-Glutamate. 2 L-Glutamate + NADP+ <=> L-Glutamine + 2-Oxoglutarate + NADPH + H+ (R00114, EC 1.4.1.13). Catalysed by glutamate synthase (NADPH) large chain: gltB (FHQ07_08140); glutamate synthase (NADPH) small chain: FHQ07_08145.
  Glycine <=> L-Serine. 5,10-Methylenetetrahydrofolate + Glycine + H2O <=> Tetrahydrofolate + L-Serine (R00945, EC 2.1.2.1). Catalysed by glycine hydroxymethyltransferase: FHQ07_05940.
  L-Serine => Pyruvate. L-Serine <=> Pyruvate + Ammonia (R00220, EC 4.3.1.17, 4.3.1.19). Catalysed by L-serine dehydratase: FHQ07_11645; threonine dehydratase: FHQ07_08820, FHQ07_10710.
  2-Oxoglutarate <=> L-Glutamate. L-Alanine + 2-Oxoglutarate <=> Pyruvate + L-Glutamate (R00258, EC 2.6.1.2). Catalysed by alanine-synthesizing transaminase: FHQ07_09905.
  (S)-1-Pyrroline-5-carboxylate => L-Proline. L-Proline + NAD+ <=> (S)-1-Pyrroline-5-carboxylate + NADH + H+ (R01248, EC 1.5.1.2). Catalysed by pyrroline-5-carboxylate reductase: FHQ07_11720.
  O-Phospho-L-serine => L-Cysteine. O-Phospho-L-serine + Hydrogen sulfide <=> L-Cysteine + Orthophosphate (R07274, EC 2.5.1.47). Catalysed by cysteine synthase: cysK, FHQ07_13180.
  L-Phenylalanine => L-Tyrosine. Tetrahydrobiopterin + L-Phenylalanine + Oxygen <=> Dihydrobiopterin + L-Tyrosine + H2O (R01795, EC 1.14.16.1). Catalysed by phenylalanine-4-hydroxylase: FHQ07_08470.
  L-Histidinol => L-Histidine. L-Histidinol + 2 NAD+ + H2O <=> L-Histidine + 2 NADH + 2 H+ (R01158, EC 1.1.1.23). Catalysed by histidinol dehydrogenase: hisD.
  L-Leucine <=> 4-Methyl-2-oxopentanoate. L-Leucine + 2-Oxoglutarate <=> 4-Methyl-2-oxopentanoate + L-Glutamate (R01090, EC 2.6.1.42). Catalysed by branched-chain amino acid aminotransferase: FHQ07_10715, FHQ07_11340, FHQ07_12045.

[Modules complete in this genome]
  Valine/isoleucine biosynthesis, pyruvate => valine / 2-oxobutanoate => isoleucine (M00019)
  Shikimate pathway, phosphoenolpyruvate + erythrose-4P => chorismate (M00022)
  Tryptophan biosynthesis, chorismate => tryptophan (M00023)
  Histidine biosynthesis, PRPP => histidine (M00026)
  Ornithine biosynthesis, glutamate => ornithine (M00028)
  Cysteine biosynthesis, homocysteine + serine => cysteine (M00338)
  Citrate cycle, first carbon oxidation, oxaloacetate => 2-oxoglutarate (M00010)
  Glycolysis, core module involving three-carbon compounds (M00002)
  PRPP biosynthesis, ribose-5P => PRPP (M00005)
  Pentose phosphate pathway, non-oxidative phase, fructose-6P => ribose-5P (M00007)
  Proline biosynthesis, glutamate => proline (M00015)
  Lysine biosynthesis, succinyl-DAP pathway, aspartate => lysine (M00016)
  Threonine biosynthesis, aspartate => homoserine => threonine (M00018)
  Isoleucine biosynthesis, threonine => 2-oxobutanoate => isoleucine (M00570)
  Leucine biosynthesis, 2-oxoisovalerate => 2-oxoisocaproate (M00432)
  Arginine biosynthesis, glutamate => acetylcitrulline => arginine (M00845)
